Phosphatidylethanolamine Biosynthesis PE(PGF1alpha/18:0) (SMP0127661, PW129280)

Organism: Homo sapiens
Category: Metabolite Pathway / Metabolic

Summary
Phosphatidylethanolamines (PE) are a class of phospholipids that incorporate a phosphoric acid headgroup into a diacylglycerol backbone. They are the second most abundant phospholipid in eukaryotic cell membranes, and contrary to phosphatidylcholine, it is concentrated with phosphatidylserine in the cell membrane's inner leaflet. In Homo sapiens, there exist two phosphatidylethanolamine biosynthesis pathways. In the visualization, all enzymes that are dark green in colour are membrane-localized. The first pathway synthesizes phosphatidylethanolamine from ethanolamine via the Kennedy pathway. First, the cytosol-localized enzyme choline/ethanolamine kinase catalyzes the conversion of choline into phosphocholine. Second, choline-phosphate cytidylyltransferase, localized to the endoplasmic reticulum membrane, catalyzes the conversion of phosphocholine to CDP-choline. Last, choline/ethanolaminephosphotransferase catalyzes phosphatidylcholine biosynthesis from CDP-choline. It requires either magnesium or manganese ions as cofactors. Phosphatidylethanolamine is also synthesized from phosphatidylserine at the mitochondrial inner membrane by phosphatidylserine decarboxylase. Phosphatidylserine, itself, is synthesized using a base-exchange reaction with phosphatidylcholine. This reaction is catalyzed by phosphatidylserine synthase which is located in the endoplasmic reticulum membrane.

Proteins
Choline/ethanolamine kinase (CHKB, Q9Y259); Ethanolamine-phosphate cytidylyltransferase (PCYT2, Q99447); PhosphatidylSerine SYnthase; Choline/EthanolaminePhosphoTransferase

Genes in the diagram
CHKA, PTDSS1, PISD, CEPT1

Metabolites
Adenosine diphosphate; Adenosine triphosphate; Carbon dioxide; CDP-ethanolamine; Choline; Cytidine monophosphate; Cytidine triphosphate; Ethanolamine; Hydrogen Ion; L-Serine; O-Phosphoethanolamine; Phosphatidylcholine; Pyrophosphate

Reactions among these elements
1. Ethanolamine + Adenosine triphosphate => O-Phosphoethanolamine + Adenosine diphosphate + Hydrogen Ion; enzyme: Choline/ethanolamine kinase (CHKA)
2. Cytidine triphosphate + O-Phosphoethanolamine => Pyrophosphate + CDP-ethanolamine; enzyme: Ethanolamine-phosphate cytidylyltransferase (PCYT2)

References
PMID 22791820, PMID 10893425, PMID 19915674, PMID 1618328, PMID 16554811, PMID 15489334, PMID 9083101, PMID 14702039